Transport, periplasmatic in Escherichia coli P0302308 2 (part 1 of 6)
Subsystem of AGORA2 Escherichia coli P0302308 2, a genome-scale metabolic model of Escherichia coli P0302308 2, version 2.01. It holds 1141 reactions.

1. 1,5-Diaminopentane diffusion extracellular to periplasm (15DAPtex)
   1,5-Diaminopentane [extracellular space] ⇌ 1,5-Diaminopentane [periplasm]

2. Lysine/Cadaverine antiporter, periplasmatic (CADVtpp)
   1,5-Diaminopentane [cytosol] + H+ [periplasm] + L-lysine [periplasm] ⇌ 1,5-Diaminopentane [periplasm] + H+ [cytosol] + L-lysine [cytosol]

3. L-lysine reversible transport via proton symport, periplasmatic (LYSt2rpp)
   H+ [periplasm] + L-lysine [periplasm] ⇌ H+ [cytosol] + L-lysine [cytosol]

4. L-lysine transport out via proton antiport (cytoplasm to extracellular), periplasmatic (LYSt3pp)
   H+ [periplasm] + L-lysine [cytosol] → H+ [cytosol] + L-lysine [periplasm]

5. L-lysine diffusion extracellular to periplasm (LYS_Ltex)
   L-lysine [extracellular space] ⇌ L-lysine [periplasm]

6. 1,5-Diaminopentane (cadaverine) export, periplasmatic (15DAPtpp)
   1,5-Diaminopentane [cytosol] → 1,5-Diaminopentane [periplasm]

7. 1-hydroxy S-ibuprofen-glucuronide diffusion extracellular to periplasm (1HIBUPGLU_Stex)
   1-hydroxy S-ibuprofen-glucuronide [extracellular space] ⇌ 1-hydroxy S-ibuprofen-glucuronide [periplasm]

8. Glucuronate transport in via proton symport (in),1-hydroxy S-ibuprofen-glucuronide, periplasmatic (1HIBUPGLU_St2pp)
   1-hydroxy S-ibuprofen-glucuronide [periplasm] + H+ [periplasm] → 1-hydroxy S-ibuprofen-glucuronide [cytosol] + H+ [cytosol]

9. beta-glucuronidase reaction product export,1-hydroxy S-ibuprofen, periplasmatic (1HIBUP_Stepp)
   1-hydroxy S-ibuprofen [cytosol] → 1-hydroxy S-ibuprofen [periplasm]

10. 1-hydroxy S-ibuprofen diffusion extracellular to periplasm (1HIBUP_Stex)
   1-hydroxy S-ibuprofen [extracellular space] ⇌ 1-hydroxy S-ibuprofen [periplasm]

11. 1-OH-midazolam-glucuronide diffusion extracellular to periplasm (1HMDGLUCtex)
   1-OH-midazolam-glucuronide [extracellular space] ⇌ 1-OH-midazolam-glucuronide [periplasm]

12. Glucuronate transport in via proton symport 1-OH-midazolam-glucuronide, periplasmatic (1HMDGLUCt2pp)
   1-OH-midazolam-glucuronide [periplasm] + H+ [periplasm] → 1-OH-midazolam-glucuronide [cytosol] + H+ [cytosol]

13. beta-glucuronidase reaction product export 1-OH-midazolam, periplasmatic (1OHMDZtepp)
   1-OH-midazolam [cytosol] → 1-OH-midazolam [periplasm]

14. 1-OH-midazolam diffusion extracellular to periplasm (1OHMDZtex)
   1-OH-midazolam [extracellular space] ⇌ 1-OH-midazolam [periplasm]

15. 2-Dehydro-3-deoxy-D-gluconate diffusion extracellular to periplasm (2DDGLCNtex)
   2-Dehydro-3-deoxy-D-gluconate [extracellular space] ⇌ 2-Dehydro-3-deoxy-D-gluconate [periplasm]

16. 2-dehydro-3-deoxy-D-gluconate transport via proton symport, reversible, periplasmatic (DDGLCNt2rpp)
   2-Dehydro-3-deoxy-D-gluconate [periplasm] + H+ [periplasm] ⇌ 2-Dehydro-3-deoxy-D-gluconate [cytosol] + H+ [cytosol]

17. 2-Demethylmenaquinone 8 diffusion extracellular to periplasm (2DMMQ8tex)
   2-Demethylmenaquinone 8 [extracellular space] ⇌ 2-Demethylmenaquinone 8 [periplasm]

18. 2-Demethylmenaquinone 8 uptake via ABC transporter, periplasmatic (2DMMQ8abcpp)
   2-Demethylmenaquinone 8 [periplasm] + ATP [cytosol] + H2O [cytosol] → 2-Demethylmenaquinone 8 [cytosol] + ADP [cytosol] + H+ [cytosol] + phosphate [cytosol]

19. 2-hydroxy-atorvastatin-acyl-glucuronide diffusion extracellular to periplasm (2HATVACIDGLUCtex)
   2-hydroxy-atorvastatin-acyl-glucuronide [extracellular space] ⇌ 2-hydroxy-atorvastatin-acyl-glucuronide [periplasm]

20. Glucuronate transport in via proton symport 2-hydroxy-atorvastatin-acyl-glucuronide, periplasmatic (2HATVACIDGLUCt2pp)
   2-hydroxy-atorvastatin-acyl-glucuronide [periplasm] + H+ [periplasm] → 2-hydroxy-atorvastatin-acyl-glucuronide [cytosol] + H+ [cytosol]

21. beta-glucuronidase reaction product export 2-hydroxy-atorvastatin-acid / ortho-hydroxy-atorvastatin acid, periplasmatic (2HATVACIDtepp)
   2-hydroxy-atorvastatin-acid / ortho-hydroxy-atorvastatin acid [cytosol] → 2-hydroxy-atorvastatin-acid / ortho-hydroxy-atorvastatin acid [periplasm]

22. 2-hydroxy-atorvastatin-acid / ortho-hydroxy-atorvastatin acid diffusion extracellular to periplasm (2HATVACIDtex)
   2-hydroxy-atorvastatin-acid / ortho-hydroxy-atorvastatin acid [extracellular space] ⇌ 2-hydroxy-atorvastatin-acid / ortho-hydroxy-atorvastatin acid [periplasm]

23. 2-hydroxy-atorvastatin-lactone-glucuronide diffusion extracellular to periplasm (2HATVLACGLUCtex)
   2-hydroxy-atorvastatin-lactone-glucuronide [extracellular space] ⇌ 2-hydroxy-atorvastatin-lactone-glucuronide [periplasm]

24. Glucuronate transport in via proton symport 2-hydroxy-atorvastatin-lactone-glucuronide, periplasmatic (2HATVLACGLUCt2pp)
   2-hydroxy-atorvastatin-lactone-glucuronide [periplasm] + H+ [periplasm] → 2-hydroxy-atorvastatin-lactone-glucuronide [cytosol] + H+ [cytosol]

25. beta-glucuronidase reaction product export 2-hydroxy-atorvastatin-lactone / ortho-hydroxy-atorvastatin lactone, periplasmatic (2HATVLACtepp)
   2-hydroxy-atorvastatin-lactone / ortho-hydroxy-atorvastatin lactone [cytosol] → 2-hydroxy-atorvastatin-lactone / ortho-hydroxy-atorvastatin lactone [periplasm]

26. 2-hydroxy-atorvastatin-lactone / ortho-hydroxy-atorvastatin lactone diffusion extracellular to periplasm (2HATVLACtex)
   2-hydroxy-atorvastatin-lactone / ortho-hydroxy-atorvastatin lactone [extracellular space] ⇌ 2-hydroxy-atorvastatin-lactone / ortho-hydroxy-atorvastatin lactone [periplasm]

27. 2-hydroxy S-ibuprofen-glucuronide diffusion extracellular to periplasm (2HIBUPGLU_Stex)
   2-hydroxy S-ibuprofen-glucuronide [extracellular space] ⇌ 2-hydroxy S-ibuprofen-glucuronide [periplasm]

28. Glucuronate transport in via proton symport (in),2-hydroxy S-ibuprofen-glucuronide, periplasmatic (2HIBUPGLU_St2pp)
   2-hydroxy S-ibuprofen-glucuronide [periplasm] + H+ [periplasm] → 2-hydroxy S-ibuprofen-glucuronide [cytosol] + H+ [cytosol]

29. beta-glucuronidase reaction product export,2-hydroxy-S-ibuprofen, periplasmatic (2HIBUP_Stepp)
   2-hydroxy-S-ibuprofen [cytosol] → 2-hydroxy-S-ibuprofen [periplasm]

30. 2-hydroxy-S-ibuprofen diffusion extracellular to periplasm (2HIBUP_Stex)
   2-hydroxy-S-ibuprofen [extracellular space] ⇌ 2-hydroxy-S-ibuprofen [periplasm]

31. 2-Hydroxyphenylacetate diffusion extracellular to periplasm (2HYOXPLACtex)
   2-Hydroxyphenylacetate [extracellular space] ⇌ 2-Hydroxyphenylacetate [periplasm]

32. 2-Hydroxyphenylacetate transport in via proton symport reversible, periplasmatic (2HYOXPLACt2rpp)
   2-Hydroxyphenylacetate [periplasm] + H+ [periplasm] ⇌ 2-Hydroxyphenylacetate [cytosol] + H+ [cytosol]

33. 2-Oxobutanoate diffusion extracellular to periplasm (2OBUTtex)
   2-Oxobutanoate [extracellular space] ⇌ 2-Oxobutanoate [periplasm]

34. 2-Oxobutanoate transport via proton symport, reversible, periplasmatic (2OBUTt2rpp)
   2-Oxobutanoate [periplasm] + H+ [periplasm] ⇌ 2-Oxobutanoate [cytosol] + H+ [cytosol]

35. 2-Hydroxy Carbamazepine Glucuronide diffusion extracellular to periplasm (2OH_CBZ_GLCtex)
   2-Hydroxy Carbamazepine Glucuronide [extracellular space] ⇌ 2-Hydroxy Carbamazepine Glucuronide [periplasm]

36. Glucuronate transport in via proton symport 2-Hydroxy Carbamazepine Glucuronide, periplasmatic (2OH_CBZ_GLCt2pp)
   2-Hydroxy Carbamazepine Glucuronide [periplasm] + H+ [periplasm] → 2-Hydroxy Carbamazepine Glucuronide [cytosol] + H+ [cytosol]

37. beta-glucuronidase reaction product export 2-Hydroxycarbamazepine, periplasmatic (2OH_CBZtepp)
   2-Hydroxycarbamazepine [cytosol] → 2-Hydroxycarbamazepine [periplasm]

38. 2-Hydroxycarbamazepine diffusion extracellular to periplasm (2OH_CBZtex)
   2-Hydroxycarbamazepine [extracellular space] ⇌ 2-Hydroxycarbamazepine [periplasm]

39. 2-Hydroxymetronidazole Glucuronide diffusion extracellular to periplasm (2OH_MTZ_GLCtex)
   2-Hydroxymetronidazole Glucuronide [extracellular space] ⇌ 2-Hydroxymetronidazole Glucuronide [periplasm]

40. Glucuronate transport in via proton symport 2-Hydroxymetronidazole Glucuronide, periplasmatic (2OH_MTZ_GLCt2pp)
   2-Hydroxymetronidazole Glucuronide [periplasm] + H+ [periplasm] → 2-Hydroxymetronidazole Glucuronide [cytosol] + H+ [cytosol]

41. beta-glucuronidase reaction product export 2-Hydroxymetronidazole, periplasmatic (2OH_MTZtepp)
   2-Hydroxymetronidazole [cytosol] → 2-Hydroxymetronidazole [periplasm]

42. 2-Hydroxymetronidazole diffusion extracellular to periplasm (2OH_MTZtex)
   2-Hydroxymetronidazole [extracellular space] ⇌ 2-Hydroxymetronidazole [periplasm]

43. L-dopa diffusion extracellular to periplasm (34DHPHEtex)
   L-dopa [extracellular space] ⇌ L-dopa [periplasm]

44. L-Dopa/Dopamine antiport, periplasmatic (DOPA34DHPHEtpp)
   L-dopa [periplasm] + Dopamine [cytosol] ⇌ L-dopa [cytosol] + Dopamine [periplasm]

45. Dopamine diffusion extracellular to periplasm (DOPAtex)
   Dopamine [extracellular space] ⇌ Dopamine [periplasm]

46. 3-hydroxy S-ibuprofen-glucuronide diffusion extracellular to periplasm (3HIBUPGLU_Stex)
   3-hydroxy S-ibuprofen-glucuronide [extracellular space] ⇌ 3-hydroxy S-ibuprofen-glucuronide [periplasm]

47. Glucuronate transport in via proton symport (in),3-hydroxy S-ibuprofen-glucuronide, periplasmatic (3HIBUPGLU_St2pp)
   3-hydroxy S-ibuprofen-glucuronide [periplasm] + H+ [periplasm] → 3-hydroxy S-ibuprofen-glucuronide [cytosol] + H+ [cytosol]

48. beta-glucuronidase reaction product export,3-hydroxy S-ibuprofen, periplasmatic (3HIBUP_Stepp)
   3-hydroxy S-ibuprofen [cytosol] → 3-hydroxy S-ibuprofen [periplasm]

49. 3-hydroxy S-ibuprofen diffusion extracellular to periplasm (3HIBUP_Stex)
   3-hydroxy S-ibuprofen [extracellular space] ⇌ 3-hydroxy S-ibuprofen [periplasm]

50. beta-glucuronidase reaction product export 3-methoxy-acetaminophen, periplasmatic (3MEACMPtepp)
   3-methoxy-acetaminophen [cytosol] → 3-methoxy-acetaminophen [periplasm]

51. 3-methoxy-acetaminophen diffusion extracellular to periplasm (3MEACMPtex)
   3-methoxy-acetaminophen [extracellular space] ⇌ 3-methoxy-acetaminophen [periplasm]

52. 3-Hydroxy Carbamazepine Glucuronide diffusion extracellular to periplasm (3OH_CBZ_GLCtex)
   3-Hydroxy Carbamazepine Glucuronide [extracellular space] ⇌ 3-Hydroxy Carbamazepine Glucuronide [periplasm]

53. Glucuronate transport in via proton symport 3-Hydroxy Carbamazepine Glucuronide, periplasmatic (3OH_CBZ_GLCt2pp)
   3-Hydroxy Carbamazepine Glucuronide [periplasm] + H+ [periplasm] → 3-Hydroxy Carbamazepine Glucuronide [cytosol] + H+ [cytosol]

54. beta-glucuronidase reaction product export 3-Hydroxycarbamazepine, periplasmatic (3OH_CBZtepp)
   3-Hydroxycarbamazepine [cytosol] → 3-Hydroxycarbamazepine [periplasm]

55. 3-Hydroxycarbamazepine diffusion extracellular to periplasm (3OH_CBZtex)
   3-Hydroxycarbamazepine [extracellular space] ⇌ 3-Hydroxycarbamazepine [periplasm]

56. 3-Hydroxydesloratadine Glucuronide diffusion extracellular to periplasm (3OH_DLOR_GLCtex)
   3-Hydroxydesloratadine Glucuronide [extracellular space] ⇌ 3-Hydroxydesloratadine Glucuronide [periplasm]

57. Glucuronate transport in via proton symport 3-Hydroxydesloratadine Glucuronide, periplasmatic (3OH_DLOR_GLCt2pp)
   3-Hydroxydesloratadine Glucuronide [periplasm] + H+ [periplasm] → 3-Hydroxydesloratadine Glucuronide [cytosol] + H+ [cytosol]

58. beta-glucuronidase reaction product export 3-Hydroxydesloratadine, periplasmatic (3OH_DLORtepp)
   3-Hydroxydesloratadine [cytosol] → 3-Hydroxydesloratadine [periplasm]

59. 3-Hydroxydesloratadine diffusion extracellular to periplasm (3OH_DLORtex)
   3-Hydroxydesloratadine [extracellular space] ⇌ 3-Hydroxydesloratadine [periplasm]

60. 3-Hydroxy N-Desethylamiodarone Glucuronide (3-Hydroxy_MDEA_Glc) (M15) diffusion extracellular to periplasm (3OH_MDEA_GLCtex)
   3-Hydroxy N-Desethylamiodarone Glucuronide (3-Hydroxy_MDEA_Glc) (M15) [extracellular space] ⇌ 3-Hydroxy N-Desethylamiodarone Glucuronide (3-Hydroxy_MDEA_Glc) (M15) [periplasm]

61. Glucuronate transport in via proton symport 3-Hydroxy N-Desethylamiodarone Glucuronide (3-Hydroxy_MDEA_Glc) (M15), periplasmatic (3OH_MDEA_GLCt2pp)
   3-Hydroxy N-Desethylamiodarone Glucuronide (3-Hydroxy_MDEA_Glc) (M15) [periplasm] + H+ [periplasm] → 3-Hydroxy N-Desethylamiodarone Glucuronide (3-Hydroxy_MDEA_Glc) (M15) [cytosol] + H+ [cytosol]

62. beta-glucuronidase reaction product export 3-Hydroxy N-Desethylamiodarone (3-Hydroxy_MDEA) (M8), periplasmatic (3OH_MDEAtepp)
   3-Hydroxy N-Desethylamiodarone (3-Hydroxy_MDEA) (M8) [cytosol] → 3-Hydroxy N-Desethylamiodarone (3-Hydroxy_MDEA) (M8) [periplasm]

63. 3-Hydroxy N-Desethylamiodarone (3-Hydroxy_MDEA) (M8) diffusion extracellular to periplasm (3OH_MDEAtex)
   3-Hydroxy N-Desethylamiodarone (3-Hydroxy_MDEA) (M8) [extracellular space] ⇌ 3-Hydroxy N-Desethylamiodarone (3-Hydroxy_MDEA) (M8) [periplasm]

64. 3-Hydroxymorphinan O-Glucuronide diffusion extracellular to periplasm (3OH_MXN_GLCtex)
   3-Hydroxymorphinan O-Glucuronide [extracellular space] ⇌ 3-Hydroxymorphinan O-Glucuronide [periplasm]

65. Glucuronate transport in via proton symport 3-Hydroxymorphinan O-Glucuronide, periplasmatic (3OH_MXN_GLCt2pp)
   3-Hydroxymorphinan O-Glucuronide [periplasm] + H+ [periplasm] → 3-Hydroxymorphinan O-Glucuronide [cytosol] + H+ [cytosol]

66. beta-glucuronidase reaction product export 3-Hydroxymorphinan, periplasmatic (3OH_MXNtepp)
   3-Hydroxymorphinan [cytosol] → 3-Hydroxymorphinan [periplasm]

67. 3-Hydroxymorphinan diffusion extracellular to periplasm (3OH_MXNtex)
   3-Hydroxymorphinan [extracellular space] ⇌ 3-Hydroxymorphinan [periplasm]

68. 4-Aminobutanoate diffusion extracellular to periplasm (4ABUTtex)
   4-Aminobutanoate [extracellular space] ⇌ 4-Aminobutanoate [periplasm]

69. 4-aminobutyrate reversible transport in via proton symport, irreversible, periplasmatic (ABUTt2pp)
   4-Aminobutanoate [periplasm] + H+ [periplasm] → 4-Aminobutanoate [cytosol] + H+ [cytosol]

70. 4-aminobutyrate/glutamate antiport, periplasmatic (GLUABUTt7pp)
   4-Aminobutanoate [cytosol] + L-glutamate [periplasm] ⇌ 4-Aminobutanoate [periplasm] + L-glutamate [cytosol]

71. 4-Aminobenzoate diffusion extracellular to periplasm (4ABZtex)
   4-Aminobenzoate [extracellular space] ⇌ 4-Aminobenzoate [periplasm]

72. 4-aminobenzoic acid transport via proton symport, periplasmatic (4ABZt2pp)
   4-Aminobenzoate [periplasm] + H+ [periplasm] → 4-Aminobenzoate [cytosol] + H+ [cytosol]

73. 4-Dehydroxytempol 1-O-Glucuronide diffusion extracellular to periplasm (4DH_TPNO_1GLCtex)
   4-Dehydroxytempol 1-O-Glucuronide [extracellular space] ⇌ 4-Dehydroxytempol 1-O-Glucuronide [periplasm]

74. Glucuronate transport in via proton symport 4-Dehydroxytempol 1-O-Glucuronide, periplasmatic (4DH_TPNO_1GLCt2pp)
   4-Dehydroxytempol 1-O-Glucuronide [periplasm] + H+ [periplasm] → 4-Dehydroxytempol 1-O-Glucuronide [cytosol] + H+ [cytosol]

75. beta-glucuronidase reaction product export 4-Dehydroxytempol, periplasmatic (4DH_TPNOtepp)
   4-Dehydroxytempol [cytosol] → 4-Dehydroxytempol [periplasm]

76. 4-Dehydroxytempol diffusion extracellular to periplasm (4DH_TPNOtex)
   4-Dehydroxytempol [extracellular space] ⇌ 4-Dehydroxytempol [periplasm]

77. 4-OH-midazolam-glucuronide diffusion extracellular to periplasm (4HMDGLUCtex)
   4-OH-midazolam-glucuronide [extracellular space] ⇌ 4-OH-midazolam-glucuronide [periplasm]

78. Glucuronate transport in via proton symport 4-OH-midazolam-glucuronide, periplasmatic (4HMDGLUCt2pp)
   4-OH-midazolam-glucuronide [periplasm] + H+ [periplasm] → 4-OH-midazolam-glucuronide [cytosol] + H+ [cytosol]

79. beta-glucuronidase reaction product export 4-OH-midazolam, periplasmatic (4OHMDZtepp)
   4-OH-midazolam [cytosol] → 4-OH-midazolam [periplasm]

80. 4-OH-midazolam diffusion extracellular to periplasm (4OHMDZtex)
   4-OH-midazolam [extracellular space] ⇌ 4-OH-midazolam [periplasm]

81. 4-Hydroxydiclofenac Glucuronide diffusion extracellular to periplasm (4OH_DCF_GLCtex)
   4-Hydroxydiclofenac Glucuronide [extracellular space] ⇌ 4-Hydroxydiclofenac Glucuronide [periplasm]

82. Glucuronate transport in via proton symport 4-Hydroxydiclofenac Glucuronide, periplasmatic (4OH_DCF_GLCt2pp)
   4-Hydroxydiclofenac Glucuronide [periplasm] + H+ [periplasm] → 4-Hydroxydiclofenac Glucuronide [cytosol] + H+ [cytosol]

83. beta-glucuronidase reaction product export 4-Hydroxydiclofenac, periplasmatic (4OH_DCFtepp)
   4-Hydroxydiclofenac [cytosol] → 4-Hydroxydiclofenac [periplasm]

84. 4-Hydroxydiclofenac diffusion extracellular to periplasm (4OH_DCFtex)
   4-Hydroxydiclofenac [extracellular space] ⇌ 4-Hydroxydiclofenac [periplasm]

85. 4-Hydroxybenzyl Ketoprofen Glucuronide diffusion extracellular to periplasm (4OH_KP_GLCtex)
   4-Hydroxybenzyl Ketoprofen Glucuronide [extracellular space] ⇌ 4-Hydroxybenzyl Ketoprofen Glucuronide [periplasm]

86. Glucuronate transport in via proton symport 4-Hydroxybenzyl Ketoprofen Glucuronide, periplasmatic (4OH_KP_GLCt2pp)
   4-Hydroxybenzyl Ketoprofen Glucuronide [periplasm] + H+ [periplasm] → 4-Hydroxybenzyl Ketoprofen Glucuronide [cytosol] + H+ [cytosol]

87. beta-glucuronidase reaction product export 4-Hydroxybenzyl Ketoprofen, periplasmatic (4OH_KPtepp)
   4-Hydroxybenzyl Ketoprofen [cytosol] → 4-Hydroxybenzyl Ketoprofen [periplasm]

88. 4-Hydroxybenzyl Ketoprofen diffusion extracellular to periplasm (4OH_KPtex)
   4-Hydroxybenzyl Ketoprofen [extracellular space] ⇌ 4-Hydroxybenzyl Ketoprofen [periplasm]

89. 4-Hydroxy Levamisole Glucuronide diffusion extracellular to periplasm (4OH_LEVOLE_GLCtex)
   4-Hydroxy Levamisole Glucuronide [extracellular space] ⇌ 4-Hydroxy Levamisole Glucuronide [periplasm]

90. Glucuronate transport in via proton symport 4-Hydroxy Levamisole Glucuronide, periplasmatic (4OH_LEVOLE_GLCt2pp)
   4-Hydroxy Levamisole Glucuronide [periplasm] + H+ [periplasm] → 4-Hydroxy Levamisole Glucuronide [cytosol] + H+ [cytosol]

91. beta-glucuronidase reaction product export 4-Hydroxy Levamisole (M1), periplasmatic (4OH_LEVOLEtepp)
   4-Hydroxy Levamisole (M1) [cytosol] → 4-Hydroxy Levamisole (M1) [periplasm]

92. 4-Hydroxy Levamisole (M1) diffusion extracellular to periplasm (4OH_LEVOLEtex)
   4-Hydroxy Levamisole (M1) [extracellular space] ⇌ 4-Hydroxy Levamisole (M1) [periplasm]

93. 4-Hydroxymethamphetamine Glucuronide diffusion extracellular to periplasm (4OH_METH_GLCtex)
   4-Hydroxymethamphetamine Glucuronide [extracellular space] ⇌ 4-Hydroxymethamphetamine Glucuronide [periplasm]

94. Glucuronate transport in via proton symport 4-Hydroxymethamphetamine Glucuronide, periplasmatic (4OH_METH_GLCt2pp)
   4-Hydroxymethamphetamine Glucuronide [periplasm] + H+ [periplasm] → 4-Hydroxymethamphetamine Glucuronide [cytosol] + H+ [cytosol]

95. beta-glucuronidase reaction product export 4-Hydroxymethamphetamine, periplasmatic (4OH_METHtepp)
   4-Hydroxymethamphetamine [cytosol] → 4-Hydroxymethamphetamine [periplasm]

96. 4-Hydroxymethamphetamine diffusion extracellular to periplasm (4OH_METHtex)
   4-Hydroxymethamphetamine [extracellular space] ⇌ 4-Hydroxymethamphetamine [periplasm]

97. 4-Hydroxypropranolol Glucuronide diffusion extracellular to periplasm (4OH_PROPL_GLCtex)
   4-Hydroxypropranolol Glucuronide [extracellular space] ⇌ 4-Hydroxypropranolol Glucuronide [periplasm]

98. Glucuronate transport in via proton symport 4-Hydroxypropranolol Glucuronide, periplasmatic (4OH_PROPL_GLCt2pp)
   4-Hydroxypropranolol Glucuronide [periplasm] + H+ [periplasm] → 4-Hydroxypropranolol Glucuronide [cytosol] + H+ [cytosol]

99. beta-glucuronidase reaction product export 4-Hydroxypropanolol, periplasmatic (4OH_PROPLtepp)
   4-Hydroxypropanolol [cytosol] → 4-Hydroxypropanolol [periplasm]

100. 4-Hydroxypropanolol diffusion extracellular to periplasm (4OH_PROPLtex)
   4-Hydroxypropanolol [extracellular space] ⇌ 4-Hydroxypropanolol [periplasm]

101. 4-Hydroxy Triazolam Glucuronide diffusion extracellular to periplasm (4OH_TRZ_GLCtex)
   4-Hydroxy Triazolam Glucuronide [extracellular space] ⇌ 4-Hydroxy Triazolam Glucuronide [periplasm]

102. Glucuronate transport in via proton symport 4-Hydroxy Triazolam Glucuronide, periplasmatic (4OH_TRZ_GLCt2pp)
   4-Hydroxy Triazolam Glucuronide [periplasm] + H+ [periplasm] → 4-Hydroxy Triazolam Glucuronide [cytosol] + H+ [cytosol]

103. beta-glucuronidase reaction product export 4-Hydroxytriazolam, periplasmatic (4OH_TRZtepp)
   4-Hydroxytriazolam [cytosol] → 4-Hydroxytriazolam [periplasm]

104. 4-Hydroxytriazolam diffusion extracellular to periplasm (4OH_TRZtex)
   4-Hydroxytriazolam [extracellular space] ⇌ 4-Hydroxytriazolam [periplasm]

105. 4-Hydroxyvoriconazole Glucuronide diffusion extracellular to periplasm (4OH_VCZ_GLCtex)
   4-Hydroxyvoriconazole Glucuronide [extracellular space] ⇌ 4-Hydroxyvoriconazole Glucuronide [periplasm]

106. Glucuronate transport in via proton symport 4-Hydroxyvoriconazole Glucuronide, periplasmatic (4OH_VCZ_GLCt2pp)
   4-Hydroxyvoriconazole Glucuronide [periplasm] + H+ [periplasm] → 4-Hydroxyvoriconazole Glucuronide [cytosol] + H+ [cytosol]

107. beta-glucuronidase reaction product export 4-Hydroxyvoriconazole, periplasmatic (4OH_VCZtepp)
   4-Hydroxyvoriconazole [cytosol] → 4-Hydroxyvoriconazole [periplasm]

108. 4-Hydroxyvoriconazole diffusion extracellular to periplasm (4OH_VCZtex)
   4-Hydroxyvoriconazole [extracellular space] ⇌ 4-Hydroxyvoriconazole [periplasm]

109. 5-aminosalicylic acid (Mesalamine) diffusion extracellular to periplasm (5ASAtex)
   5-Aminosalicylic Acid (Mesalamine) [extracellular space] ⇌ 5-Aminosalicylic Acid (Mesalamine) [periplasm]

110. 5-aminosalicylic acid permease, periplasmatic (5ASAppp)
   5-Aminosalicylic Acid (Mesalamine) [periplasm] ⇌ 5-Aminosalicylic Acid (Mesalamine) [cytosol]

111. 5-Fluorouracil diffusion extracellular to periplasm (5FURAtex)
   5-Fluorouracil [extracellular space] ⇌ 5-Fluorouracil [periplasm]

112. 5-Fluorouracil transport via Faciliated Diffusion, periplasmatic (5FURAtpp)
   5-Fluorouracil [periplasm] ⇌ 5-Fluorouracil [cytosol]

113. 5-Methyltetrahydrofolate diffusion extracellular to periplasm (5MTHFtex)
   5-Methyltetrahydrofolate [extracellular space] ⇌ 5-Methyltetrahydrofolate [periplasm]

114. 5-hydroxy-fluvastatin-glucuronide diffusion extracellular to periplasm (5OHFVSGLUtex)
   5-hydroxy-fluvastatin-glucuronide [extracellular space] ⇌ 5-hydroxy-fluvastatin-glucuronide [periplasm]

115. Glucuronate transport in via proton symport 5-hydroxy-fluvastatin-glucuronide, periplasmatic (5OHFVSGLUt2pp)
   5-hydroxy-fluvastatin-glucuronide [periplasm] + H+ [periplasm] → 5-hydroxy-fluvastatin-glucuronide [cytosol] + H+ [cytosol]

116. beta-glucuronidase reaction product export 5-hydroxy-fluvastatin, periplasmatic (5OHFVStepp)
   5-hydroxy-fluvastatin [cytosol] → 5-hydroxy-fluvastatin [periplasm]

117. 5-hydroxy-fluvastatin diffusion extracellular to periplasm (5OHFVStex)
   5-hydroxy-fluvastatin [extracellular space] ⇌ 5-hydroxy-fluvastatin [periplasm]

118. 5-Hydroxy-Sulfapyridine-O-Glucuronide diffusion extracellular to periplasm (5OH_SULFP_GLCtex)
   5-Hydroxy-Sulfapyridine-O-Glucuronide [extracellular space] ⇌ 5-Hydroxy-Sulfapyridine-O-Glucuronide [periplasm]

119. Glucuronate transport in via proton symport 5-Hydroxy-Sulfapyridine-O-Glucuronide, periplasmatic (5OH_SULFP_GLCt2pp)
   5-Hydroxy-Sulfapyridine-O-Glucuronide [periplasm] + H+ [periplasm] → 5-Hydroxy-Sulfapyridine-O-Glucuronide [cytosol] + H+ [cytosol]

120. beta-glucuronidase reaction product export 5-Hydroxy-Sulfapyridine, periplasmatic (5OH_SULFPtepp)
   5-Hydroxy-Sulfapyridine [cytosol] → 5-Hydroxy-Sulfapyridine [periplasm]

121. 5-Hydroxy-Sulfapyridine diffusion extracellular to periplasm (5OH_SULFPtex)
   5-Hydroxy-Sulfapyridine [extracellular space] ⇌ 5-Hydroxy-Sulfapyridine [periplasm]

122. 6-beta-OH-gliclazide-glucuronide diffusion extracellular to periplasm (6BHGLZGLCtex)
   6-beta-OH-gliclazide-glucuronide [extracellular space] ⇌ 6-beta-OH-gliclazide-glucuronide [periplasm]

123. Glucuronate transport in via proton symport 6-beta-OH-gliclazide-glucuronide, periplasmatic (6BHGLZGLCt2pp)
   6-beta-OH-gliclazide-glucuronide [periplasm] + H+ [periplasm] → 6-beta-OH-gliclazide-glucuronide [cytosol] + H+ [cytosol]

124. beta-glucuronidase reaction product export 6-beta-OH-gliclazide, periplasmatic (6BHGLZtepp)
   6-beta-OH-gliclazide [cytosol] → 6-beta-OH-gliclazide [periplasm]

125. 6-beta-OH-gliclazide diffusion extracellular to periplasm (6BHGLZtex)
   6-beta-OH-gliclazide [extracellular space] ⇌ 6-beta-OH-gliclazide [periplasm]

126. 6-hydroxy-fluvastatin-glucuronide diffusion extracellular to periplasm (6OHFVSGLUtex)
   6-hydroxy-fluvastatin-glucuronide [extracellular space] ⇌ 6-hydroxy-fluvastatin-glucuronide [periplasm]

127. Glucuronate transport in via proton symport 6-hydroxy-fluvastatin-glucuronide, periplasmatic (6OHFVSGLUt2pp)
   6-hydroxy-fluvastatin-glucuronide [periplasm] + H+ [periplasm] → 6-hydroxy-fluvastatin-glucuronide [cytosol] + H+ [cytosol]

128. beta-glucuronidase reaction product export 6-hydroxy-fluvastatin, periplasmatic (6OHFVStepp)
   6-hydroxy-fluvastatin [cytosol] → 6-hydroxy-fluvastatin [periplasm]

129. 6-hydroxy-fluvastatin diffusion extracellular to periplasm (6OHFVStex)
   6-hydroxy-fluvastatin [extracellular space] ⇌ 6-hydroxy-fluvastatin [periplasm]

130. 7-Aminoclonazepam diffusion extracellular to periplasm (7A_CZPtex)
   7-Aminoclonazepam [extracellular space] ⇌ 7-Aminoclonazepam [periplasm]

131. 7-beta-OH-gliclazide-glucuronide diffusion extracellular to periplasm (7BHGLZGLCtex)
   7-beta-OH-gliclazide-glucuronide [extracellular space] ⇌ 7-beta-OH-gliclazide-glucuronide [periplasm]

132. Glucuronate transport in via proton symport (in),7-beta-OH-gliclazide-glucuronide, periplasmatic (7BHGLZGLCt2pp)
   7-beta-OH-gliclazide-glucuronide [periplasm] + H+ [periplasm] → 7-beta-OH-gliclazide-glucuronide [cytosol] + H+ [cytosol]

133. beta-glucuronidase reaction product export,7-beta-OH-gliclazide, periplasmatic (7BHGLZtepp)
   7-beta-OH-gliclazide [cytosol] → 7-beta-OH-gliclazide [periplasm]

134. 7-beta-OH-gliclazide diffusion extracellular to periplasm (7BHGLZtex)
   7-beta-OH-gliclazide [extracellular space] ⇌ 7-beta-OH-gliclazide [periplasm]

135. 7-Dehydrochenodeoxycholate diffusion extracellular to periplasm (7DHCDCHOLtex)
   7-Dehydrochenodeoxycholate [extracellular space] ⇌ 7-Dehydrochenodeoxycholate [periplasm]

136. 3alpha,12alpha-Dihydroxy-7-oxo-5beta-cholanate diffusion extracellular to periplasm (7OCHOLATEtex)
   3alpha,12alpha-Dihydroxy-7-oxo-5beta-cholanate [extracellular space] ⇌ 3alpha,12alpha-Dihydroxy-7-oxo-5beta-cholanate [periplasm]

137. Bile acid transport, 7-Dehydrocholate, periplasmatic (BIACt4pp)
   3alpha,12alpha-Dihydroxy-7-oxo-5beta-cholanate [periplasm] + H+ [periplasm] ⇌ 3alpha,12alpha-Dihydroxy-7-oxo-5beta-cholanate [cytosol] + H+ [cytosol]

138. 7-hydroxy-Efavirenz Glucuronide diffusion extracellular to periplasm (7OH_EFV_GLCtex)
   7-hydroxy-Efavirenz Glucuronide [extracellular space] ⇌ 7-hydroxy-Efavirenz Glucuronide [periplasm]

139. Glucuronate transport in via proton symport 7-hydroxy-Efavirenz Glucuronide, periplasmatic (7OH_EFV_GLCt2pp)
   7-hydroxy-Efavirenz Glucuronide [periplasm] + H+ [periplasm] → 7-hydroxy-Efavirenz Glucuronide [cytosol] + H+ [cytosol]

140. beta-glucuronidase reaction product export 7-hydroxy-Efavirenz, periplasmatic (7OH_EFVtepp)
   7-hydroxy-Efavirenz [cytosol] → 7-hydroxy-Efavirenz [periplasm]

141. 7-hydroxy-Efavirenz diffusion extracellular to periplasm (7OH_EFVtex)
   7-hydroxy-Efavirenz [extracellular space] ⇌ 7-hydroxy-Efavirenz [periplasm]

142. 8,14-Dihydroxyefavirenz Glucuronide diffusion extracellular to periplasm (814DIOH_EFV_GLCtex)
   8,14-Dihydroxyefavirenz Glucuronide [extracellular space] ⇌ 8,14-Dihydroxyefavirenz Glucuronide [periplasm]

143. Glucuronate transport in via proton symport 8 14-Dihydroxyefavirenz Glucuronide, periplasmatic (814DIOH_EFV_GLCt2pp)
   8,14-Dihydroxyefavirenz Glucuronide [periplasm] + H+ [periplasm] → 8,14-Dihydroxyefavirenz Glucuronide [cytosol] + H+ [cytosol]

144. beta-glucuronidase reaction product export 8 14-Dihydroxyefavirenz, periplasmatic (814DIOH_EFVtepp)
   8,14-Dihydroxyefavirenz [cytosol] → 8,14-Dihydroxyefavirenz [periplasm]

145. 8,14-Dihydroxyefavirenz diffusion extracellular to periplasm (814DIOH_EFVtex)
   8,14-Dihydroxyefavirenz [extracellular space] ⇌ 8,14-Dihydroxyefavirenz [periplasm]

146. 8-hydroxy-Efavirenz Glucuronide diffusion extracellular to periplasm (8OH_EFV_GLCtex)
   8-hydroxy-Efavirenz Glucuronide [extracellular space] ⇌ 8-hydroxy-Efavirenz Glucuronide [periplasm]

147. Glucuronate transport in via proton symport 8-hydroxy-Efavirenz Glucuronide, periplasmatic (8OH_EFV_GLCt2pp)
   8-hydroxy-Efavirenz Glucuronide [periplasm] + H+ [periplasm] → 8-hydroxy-Efavirenz Glucuronide [cytosol] + H+ [cytosol]

148. beta-glucuronidase reaction product export 8-hydroxy-Efavirenz, periplasmatic (8OH_EFVtepp)
   8-hydroxy-Efavirenz [cytosol] → 8-hydroxy-Efavirenz [periplasm]

149. 8-hydroxy-Efavirenz diffusion extracellular to periplasm (8OH_EFVtex)
   8-hydroxy-Efavirenz [extracellular space] ⇌ 8-hydroxy-Efavirenz [periplasm]

150. N-Acetyl-5-Aminosalicylic Acid permease, periplasmatic (AC5ASAppp)
   N-Acetyl-5-Aminosalicylic Acid [cytosol] ⇌ N-Acetyl-5-Aminosalicylic Acid [periplasm]

151. N-Acetyl-5-Aminosalicylic Acid diffusion extracellular to periplasm (AC5ASAtex)
   N-Acetyl-5-Aminosalicylic Acid [extracellular space] ⇌ N-Acetyl-5-Aminosalicylic Acid [periplasm]

152. acetaldehyde diffusion extracellular to periplasm (ACALDtex)
   Acetaldehyde [extracellular space] ⇌ Acetaldehyde [periplasm]

153. Acetaldehyde Reversible Transport, periplasmatic (ACALDtpp)
   Acetaldehyde [periplasm] ⇌ Acetaldehyde [cytosol]

154. N-acetyl-D-glucosamine diffusion extracellular to periplasm (ACGAMtex)
   N-acetyl-D-glucosamine [extracellular space] ⇌ N-acetyl-D-glucosamine [periplasm]

155. N-Acetyl-D-glucosamine transport via PEP:Pyr PTS, periplasmatic (ACGAptspp)
   N-acetyl-D-glucosamine [periplasm] + Phosphoenolpyruvate [cytosol] → N-acetyl-D-glucosamine 6-phosphate(2-) [cytosol] + Pyruvate [cytosol]

156. N-Acetylisoniazid permease, periplasmatic (ACISNZDppp)
   N-Acetylisoniazid [cytosol] ⇌ N-Acetylisoniazid [periplasm]

157. N-Acetylisoniazid diffusion extracellular to periplasm (ACISNZDtex)
   N-Acetylisoniazid [extracellular space] ⇌ N-Acetylisoniazid [periplasm]

158. Acetaminophen glucuronide diffusion extracellular to periplasm (ACMPGLUtex)
   Acetaminophen glucuronide [extracellular space] ⇌ Acetaminophen glucuronide [periplasm]

159. Glucuronate transport in via proton symport Acetaminophen glucuronide, periplasmatic (ACMPGLUt2pp)
   Acetaminophen glucuronide [periplasm] + H+ [periplasm] → Acetaminophen glucuronide [cytosol] + H+ [cytosol]

160. Acetaminophen Glucuronide diffusion extracellular to periplasm (ACMP_GLCtex)
   Acetaminophen Glucuronide [extracellular space] ⇌ Acetaminophen Glucuronide [periplasm]

161. Glucuronate transport in via proton symport Acetaminophen Glucuronide, periplasmatic (ACMP_GLCt2pp)
   Acetaminophen Glucuronide [periplasm] + H+ [periplasm] → Acetaminophen Glucuronide [cytosol] + H+ [cytosol]

162. beta-glucuronidase reaction product export Acetaminophen, periplasmatic (ACMPtepp)
   acetaminophen/ paracetamol [cytosol] → acetaminophen/ paracetamol [periplasm]

163. acetaminophen/ paracetamol diffusion extracellular to periplasm (ACMPtex)
   acetaminophen/ paracetamol [extracellular space] ⇌ acetaminophen/ paracetamol [periplasm]

164. Acetyl 4-Aminobenzoylglycine Glucuronide diffusion extracellular to periplasm (AC_AMN_B_GLY_GLCtex)
   Acetyl 4-Aminobenzoylglycine Glucuronide [extracellular space] ⇌ Acetyl 4-Aminobenzoylglycine Glucuronide [periplasm]

165. Glucuronate transport in via proton symport Acetyl 4-Aminobenzoylglycine Glucuronide, periplasmatic (AC_AMN_B_GLY_GLCt2pp)
   Acetyl 4-Aminobenzoylglycine Glucuronide [periplasm] + H+ [periplasm] → Acetyl 4-Aminobenzoylglycine Glucuronide [cytosol] + H+ [cytosol]

166. beta-glucuronidase reaction product export Acetyl 4-Aminobenzoylglycine, periplasmatic (AC_AMN_B_GLYtepp)
   Acetyl 4-Aminobenzoylglycine [cytosol] → Acetyl 4-Aminobenzoylglycine [periplasm]

167. Acetyl 4-Aminobenzoylglycine diffusion extracellular to periplasm (AC_AMN_B_GLYtex)
   Acetyl 4-Aminobenzoylglycine [extracellular space] ⇌ Acetyl 4-Aminobenzoylglycine [periplasm]

168. acetate diffusion extracellular to periplasm (ACtex)
   Acetate [extracellular space] ⇌ Acetate [periplasm]

169. acetate transporter, periplasmatic (ACtrpp)
   Acetate [periplasm] ⇌ Acetate [cytosol]

170. Adenosine diffusion extracellular to periplasm (ADNtex)
   Adenosine [extracellular space] ⇌ Adenosine [periplasm]

171. Adenosine Transport Cnt3, periplasmatic (ADNCNT3tcpp)
   Adenosine [periplasm] + H+ [periplasm] ⇌ Adenosine [cytosol] + H+ [cytosol]

172. Adenosylcobalamin diffusion extracellular to periplasm (ADOCBLtex)
   Adenosylcobalamin [extracellular space] ⇌ Adenosylcobalamin [periplasm]

173. Adenosylcobalamin transport via ABC system, periplasmatic (ADOCBLabcpp)
   Adenosylcobalamin [periplasm] + ATP [cytosol] + H2O [cytosol] → Adenosylcobalamin [cytosol] + ADP [cytosol] + H+ [cytosol] + phosphate [cytosol]

174. Release of B12 by SIMPle Diffusion, periplasmatic (CBLTDepp)
   Adenosylcobalamin [cytosol] → Adenosylcobalamin [periplasm]

175. 2-Oxoglutarate diffusion extracellular to periplasm (AKGtex)
   2-Oxoglutarate [extracellular space] ⇌ 2-Oxoglutarate [periplasm]